Sterol Biosynthesis in Pantoea dispersa
Subsystem of Pantoea.dispersa_8_model (LanCong07/maize), a genome-scale metabolic model of Pantoea dispersa. It holds 4 reactions.
The model file names no subsystems; reactions are grouped by the subsystem or pathway that their identifiers have in BiGG, VMH, KEGG or MetaCyc, so a group may be only a fragment of its pathway.

reaction | equation | compartment | EC | gene rule | PMID
HMGCOAR: Hydroxymethylglutaryl CoA reductase | CoA + R Mevalonate + 2 NADP+ ⇌ 2 H+ + Hydroxymethylglutaryl CoA + 2 NADPH | cytosol | 1.1.1.34 | - | -
MEVK3: Mevalonate kinase  gtp | GTP + R Mevalonate → R 5 Phosphomevalonate + GDP + H+ | cytosol | 2.7.1.36 | - | -
PMEVK: Phosphomevalonate kinase | R 5 Phosphomevalonate + ATP → R 5 Diphosphomevalonate + ADP | cytosol | 2.7.4.2 | - | -
DPMVD: Diphosphomevalonate decarboxylase | R 5 Diphosphomevalonate + ATP → ADP + CO2 + Isopentenyl diphosphate + Phosphate | cytosol | 4.1.1.33 | - | -